Pathway: alpha-Linolenic acid metabolism - Ralstonia solanacearum CFBP2957
KEGG pathway rsc00592
Organism: Ralstonia solanacearum CFBP2957 (Prokaryotes > Bacteria > Betaproteobacteria > Ralstonia)
The steps and any description are KEGG's general ones. This genome's genes are matched to them by orthology.
Class: Metabolism > Lipid metabolism

[Reactions]
* 3-Oxo-OPC8-CoA => OPC6-CoA. OPC6-CoA + Acetyl-CoA <=> CoA + 3-Oxo-OPC8-CoA (R07891, EC 2.3.1.16). Catalysed by acetyl-CoA acyltransferase: fadA (RCFBP_21009).
* 3-Oxo-OPC6-CoA => OPC4-CoA. OPC4-CoA + Acetyl-CoA <=> CoA + 3-Oxo-OPC6-CoA (R07895, EC 2.3.1.16). Catalysed by acetyl-CoA acyltransferase: fadA.
* 3-Oxo-OPC4-CoA => (+)-7-Isojasmonic acid CoA. (+)-7-Isojasmonic acid CoA + Acetyl-CoA <=> CoA + 3-Oxo-OPC4-CoA (R07899, EC 2.3.1.16). Catalysed by acetyl-CoA acyltransferase: fadA.
